Cardiolipin Biosynthesis CL(22:5(4Z,7Z,10Z,13Z,16Z)/16:1(9Z)/22:5(7Z,10Z,13Z,16Z,19Z)/20:4(5Z,8Z,11Z,14Z)) (SMP0095330, PW096351)

Organism: Rattus norvegicus
Category: Metabolic

Summary:
Cardiolipin (CL) is an important component of the inner mitochondrial membrane where it constitutes about 20% of the total lipid composition. It is essential for the optimal function of numerous enzymes that are involved in mitochondrial energy metabolism (Wikipedia). Cardiolipin biosynthesis occurs mainly in the mitochondria, but there also exists an alternative synthesis route for CDP-diacylglycerol that takes place in the endoplasmic reticulum. This second route may supplement this pathway. All membrane-localized enzymes are coloured dark green in the image. First, dihydroxyacetone phosphate (or glycerone phosphate) from glycolysis is used by the cytosolic enzyme glycerol-3-phosphate dehydrogenase [NAD(+)] to synthesize sn-glycerol 3-phosphate. Second, the mitochondrial outer membrane enzyme glycerol-3-phosphate acyltransferase esterifies an acyl-group to the sn-1 position of sn-glycerol 3-phosphate to form 1-acyl-sn-glycerol 3-phosphate (lysophosphatidic acid or LPA). Third, the enzyme 1-acyl-sn-glycerol-3-phosphate acyltransferase converts LPA into phosphatidic acid (PA or 1,2-diacyl-sn-glycerol 3-phosphate) by esterifying an acyl-group to the sn-2 position of the glycerol backbone. PA is then transferred to the inner mitochondrial membrane to continue cardiolipin synthesis. Fourth, magnesium-dependent phosphatidate cytidylyltransferase catalyzes the conversion of PA into CDP-diacylglycerol. Fifth, CDP-diacylglycerol--glycerol-3-phosphate 3-phosphatidyltransferase synthesizes phosphatidylglycerophosphate (PGP). Sixth, phosphatidylglycerophosphatase and protein-tyrosine phosphatase dephosphorylates PGP to form phosphatidylglycerol (PG). Last, cardiolipin synthase catalyzes the synthesis of cardiolipin by transferring a phosphatidyl group from a second CDP-diacylglycerol to PG. It requires a divalent metal cation cofactor.

Proteins:
Phosphatidate cytidylyltransferase (Cds2, G3V8W2); Phosphatidylglycerophosphatase and protein-tyrosine phosphatase 1 (Ptpmt1, G3V7B6); CDP-diacylglycerol--glycerol-3-phosphate 3-phosphatidyltransferase (Pgs1, D4A5W8); Cardiolipin synthase (CMP-forming) (Crls1, Q5U2V5); Glycerol-3-phosphate dehydrogenase [NAD(+)] (Gpd1l, D3ZAP9); Glycerol-3-phosphate acyltransferase 2, mitochondrial (Gpat2, D3ZI76); 1-acylglycerol-3-phosphate O-acyltransferase 1

Metabolites:
CDP-DG(22:5(4Z,7Z,10Z,13Z,16Z)/16:1(9Z)); CDP-DG(22:5(7Z,10Z,13Z,16Z,19Z)/20:4(5Z,8Z,11Z,14Z)); CL(22:5(4Z,7Z,10Z,13Z,16Z)/16:1(9Z)/22:5(7Z,10Z,13Z,16Z,19Z)/20:4(5Z,8Z,11Z,14Z)); Coenzyme A; Cytidine monophosphate; Cytidine triphosphate; Dihydroxyacetone phosphate; Glycerol 3-phosphate; Hydrogen Ion; LPA(22:5(4Z,7Z,10Z,13Z,16Z)/0:0); NAD; NADH; Osbondoyl-CoA; PA(22:5(4Z,7Z,10Z,13Z,16Z)/16:1(9Z)); PG(22:5(4Z,7Z,10Z,13Z,16Z)/16:1(9Z)); PGP(22:5(4Z,7Z,10Z,13Z,16Z)/16:1(9Z)); Palmitoleyl-CoA; Phosphate; Pyrophosphate; Water

Reactions and transport:
1. NADH + Dihydroxyacetone phosphate + Hydrogen Ion => NAD + Glycerol 3-phosphate; catalysed by Glycerol-3-phosphate dehydrogenase [NAD(+)], cytoplasmic (Gpd1l)
2. Osbondoyl-CoA + Glycerol 3-phosphate => Coenzyme A + LPA(22:5(4Z,7Z,10Z,13Z,16Z)/0:0); catalysed by Glycerol-3-phosphate acyltransferase 2, mitochondrial (Gpat2)
3. LPA(22:5(4Z,7Z,10Z,13Z,16Z)/0:0) + Palmitoleyl-CoA => Coenzyme A + PA(22:5(4Z,7Z,10Z,13Z,16Z)/16:1(9Z)); catalysed by 1-acylglycerol-3-phosphate O-acyltransferase 1
4. Transport: PA(22:5(4Z,7Z,10Z,13Z,16Z)/16:1(9Z)) [Mitochondrial Outer Membrane] => PA(22:5(4Z,7Z,10Z,13Z,16Z)/16:1(9Z)) [Mitochondrial Inner Membrane]
5. Cytidine triphosphate + PA(22:5(4Z,7Z,10Z,13Z,16Z)/16:1(9Z)) => CDP-DG(22:5(4Z,7Z,10Z,13Z,16Z)/16:1(9Z)) + Pyrophosphate; catalysed by Phosphatidate cytidylyltransferase (Cds2); EC 2.7.7.41
6. CDP-DG(22:5(4Z,7Z,10Z,13Z,16Z)/16:1(9Z)) + Glycerol 3-phosphate => Cytidine monophosphate + PGP(22:5(4Z,7Z,10Z,13Z,16Z)/16:1(9Z)); catalysed by CDP-diacylglycerol--glycerol-3-phosphate 3-phosphatidyltransferase (Pgs1); EC 2.7.8.5
7. Water + PGP(22:5(4Z,7Z,10Z,13Z,16Z)/16:1(9Z)) => PG(22:5(4Z,7Z,10Z,13Z,16Z)/16:1(9Z)) + Phosphate; catalysed by Phosphatidylglycerophosphatase and protein-tyrosine phosphatase 1 (Ptpmt1)
8. CDP-DG(22:5(7Z,10Z,13Z,16Z,19Z)/20:4(5Z,8Z,11Z,14Z)) + PG(22:5(4Z,7Z,10Z,13Z,16Z)/16:1(9Z)) => Cytidine monophosphate + CL(22:5(4Z,7Z,10Z,13Z,16Z)/16:1(9Z)/22:5(7Z,10Z,13Z,16Z,19Z)/20:4(5Z,8Z,11Z,14Z)); catalysed by Cardiolipin synthase (CMP-forming) (Crls1)

Linked pathways:
Glycolysis via Dihydroxyacetone phosphate